A KEGG organism pathway
Organism: Mannheimia haemolytica M42548 (Prokaryotes > Bacteria > other Gammaproteobacteria > Mannheimia)
The steps and any description are KEGG's general ones. This genome's genes are matched to them by orthology.

## Reaction sequence 1
(1) Oxaloacetate => Phosphoenolpyruvate. ATP + Oxaloacetate <=> ADP + Phosphoenolpyruvate + CO2 (R00341, EC 4.1.1.49). Catalysed by phosphoenolpyruvate carboxykinase (ATP): pckA (MHH_c16150).
(2) Phosphoenolpyruvate <=> 2-Phospho-D-glycerate. 2-Phospho-D-glycerate <=> Phosphoenolpyruvate + H2O (R00658, EC 4.2.1.11). Catalysed by enolase 1/2/3: eno (MHH_c13380).
(3) 2-Phospho-D-glycerate <=> 3-Phospho-D-glycerate (R01518, EC 5.4.2.11). Catalysed by 2,3-bisphosphoglycerate-dependent phosphoglycerate mutase: gpmA (MHH_c23920).
(4) 3-Phospho-D-glycerate <=> 3-Phospho-D-glyceroyl phosphate. ATP + 3-Phospho-D-glycerate <=> ADP + 3-Phospho-D-glyceroyl phosphate (R01512, EC 2.7.2.3). Catalysed by phosphoglycerate kinase: pgk (MHH_c27110).
(5) 3-Phospho-D-glyceroyl phosphate <=> D-Glyceraldehyde 3-phosphate. D-Glyceraldehyde 3-phosphate + Orthophosphate + NAD+ <=> 3-Phospho-D-glyceroyl phosphate + NADH + H+ (R01061, EC 1.2.1.12). Catalysed by glyceraldehyde 3-phosphate dehydrogenase (phosphorylating): gapA (MHH_c18510).
(6) D-Glyceraldehyde 3-phosphate <=> Glycerone phosphate (R01015, EC 5.3.1.1). Catalysed by triosephosphate isomerase (TIM): tpiA (MHH_c01800).
(7) Glycerone phosphate + D-Glyceraldehyde 3-phosphate <=> D-Fructose 1,6-bisphosphate. D-Fructose 1,6-bisphosphate <=> Glycerone phosphate + D-Glyceraldehyde 3-phosphate (R01068, EC 4.1.2.13). Catalysed by fructose-bisphosphate aldolase, class II: fbaA (MHH_c27100).
(8) D-Fructose 1,6-bisphosphate => D-Fructose 6-phosphate. D-Fructose 1,6-bisphosphate + H2O <=> D-Fructose 6-phosphate + Orthophosphate (R00762, EC 3.1.3.11). Catalysed by fructose-1,6-bisphosphatase I: fbp (MHH_c09490).

## Reaction sequence 2
(1) Pyruvate + Thiamin diphosphate => 2-(alpha-Hydroxyethyl)thiamine diphosphate. Pyruvate + Thiamin diphosphate <=> 2-(alpha-Hydroxyethyl)thiamine diphosphate + CO2 (R00014, EC 1.2.4.1). Catalysed by pyruvate dehydrogenase E1 component: aceE (MHH_c22050).
(2) 2-(alpha-Hydroxyethyl)thiamine diphosphate + Enzyme N6-(lipoyl)lysine <=> [Dihydrolipoyllysine-residue acetyltransferase] S-acetyldihydrolipoyllysine + Thiamin diphosphate (R03270, EC 1.2.4.1). Catalysed by pyruvate dehydrogenase E1 component: aceE.
(3) [Dihydrolipoyllysine-residue acetyltransferase] S-acetyldihydrolipoyllysine <=> Acetyl-CoA + Enzyme N6-(dihydrolipoyl)lysine. Acetyl-CoA + Enzyme N6-(dihydrolipoyl)lysine <=> CoA + [Dihydrolipoyllysine-residue acetyltransferase] S-acetyldihydrolipoyllysine (R02569, EC 2.3.1.12). Catalysed by pyruvate dehydrogenase E2 component (dihydrolipoyllysine-residue acetyltransferase): aceF (MHH_c22040).
  Alternative to steps 1-3: Pyruvate => Acetyl-CoA. Pyruvate + CoA + NAD+ <=> Acetyl-CoA + CO2 + NADH + H+ (R00209, EC 1.2.1.104). Catalysed by pyruvate dehydrogenase E1 component: aceE; dihydrolipoyl dehydrogenase: lpd (MHH_c22030); pyruvate dehydrogenase E2 component (dihydrolipoyllysine-residue acetyltransferase): aceF.
(4) Enzyme N6-(dihydrolipoyl)lysine <=> Enzyme N6-(lipoyl)lysine. Enzyme N6-(dihydrolipoyl)lysine + NAD+ <=> Enzyme N6-(lipoyl)lysine + NADH + H+ (R07618, EC 1.8.1.4). Catalysed by dihydrolipoyl dehydrogenase: lpd.

## Reaction sequence 3 (genes listed for only part of it)
(1) alpha-D-Glucose => alpha-D-Glucose 6-phosphate. Reaction R01786 or R02189 or R09085. No gene is listed for this step.
(2) alpha-D-Glucose 6-phosphate <=> D-Fructose 6-phosphate (R13199, EC 5.3.1.9). Catalysed by glucose-6-phosphate isomerase: pgi (MHH_c26850).
(3) D-Fructose 6-phosphate => D-Fructose 1,6-bisphosphate. ATP + D-Fructose 6-phosphate <=> ADP + D-Fructose 1,6-bisphosphate (R00756, EC 2.7.1.11). Catalysed by 6-phosphofructokinase 1: pfkA (MHH_c25450).
(4) D-Fructose 1,6-bisphosphate <=> Glycerone phosphate + D-Glyceraldehyde 3-phosphate. Reaction R01068 (fbaA), as in step 7 of reaction sequence 1.
(5) Glycerone phosphate <=> D-Glyceraldehyde 3-phosphate. Reaction R01015 (tpiA), as in step 6 of reaction sequence 1.
(6) D-Glyceraldehyde 3-phosphate <=> 3-Phospho-D-glyceroyl phosphate. Reaction R01061 (gapA), as in step 5 of reaction sequence 1.
(7) 3-Phospho-D-glyceroyl phosphate <=> 3-Phospho-D-glycerate. Reaction R01512 (pgk), as in step 4 of reaction sequence 1.
(8) 3-Phospho-D-glycerate <=> 2-Phospho-D-glycerate. Reaction R01518 (gpmA), as in step 3 of reaction sequence 1.
(9) 2-Phospho-D-glycerate <=> Phosphoenolpyruvate. Reaction R00658 (eno), as in step 2 of reaction sequence 1.
(10) Phosphoenolpyruvate => Pyruvate. ATP + Pyruvate <=> ADP + Phosphoenolpyruvate (R00200, EC 2.7.1.40). Catalysed by pyruvate kinase: pykA (MHH_c27470).

## Further reactions
  alpha-D-Glucose <=> beta-D-Glucose (R01602, EC 5.1.3.3). Catalysed by aldose 1-epimerase: galM (MHH_c13170).
  alpha-D-Glucose 6-phosphate <=> beta-D-Glucose 6-phosphate (R02739, EC 5.1.3.15, 5.3.1.9). Catalysed by glucose-6-phosphate 1-epimerase: MHH_c09500, MHH_c14850; glucose-6-phosphate isomerase: pgi.
  alpha-D-Glucose 6-phosphate <=> beta-D-Fructose 6-phosphate (R02740, EC 5.3.1.9). Catalysed by glucose-6-phosphate isomerase: pgi.
  Ethanol <=> Acetaldehyde. Ethanol + NADP+ <=> Acetaldehyde + NADPH + H+ (R00746, EC 1.1.1.2). Catalysed by alcohol dehydrogenase (NADP+): adhP (MHH_c02720).
  Ethanol <=> Acetaldehyde. Ethanol + NAD+ <=> Acetaldehyde + NADH + H+ (R00754, EC 1.1.1.1). Catalysed by acetaldehyde dehydrogenase / alcohol dehydrogenase: adhE (MHH_c26180).
  D-Glucose => alpha-D-Glucose 6-phosphate. Protein N(pi)-phospho-L-histidine + D-Glucose <=> Protein histidine + alpha-D-Glucose 6-phosphate (R02738, EC 2.7.1.199). Catalysed by sugar PTS system EIIA component: crr (MHH_c09600); glucose PTS system EIICB or EIICBA component: ptsG1 (MHH_c13510).
  Salicin => Salicin 6-phosphate. Protein N(pi)-phospho-L-histidine + Salicin <=> Protein histidine + Salicin 6-phosphate (R04394, EC 2.7.1.-). Catalysed by sugar PTS system EIIA component: crr.
  Arbutin => Arbutin 6-phosphate. Protein N(pi)-phospho-L-histidine + Arbutin <=> Protein histidine + Arbutin 6-phosphate (R05132, EC 2.7.1.-). Catalysed by sugar PTS system EIIA component: crr.

Name of this pathway: Glycolysis / Gluconeogenesis - Mannheimia haemolytica M42548
KEGG pathway mhx00010
Class: Metabolism > Carbohydrate metabolism

Glycolysis is the process of converting glucose into pyruvate and generating small amounts of ATP (energy) and NADH (reducing power). It is a central pathway that produces important precursor metabolites: six-carbon compounds of glucose-6P and fructose-6P and three-carbon compounds of glycerone-P, glyceraldehyde-3P, glycerate-3P, phosphoenolpyruvate, and pyruvate. Acetyl-CoA, another important precursor metabolite, is produced by oxidative decarboxylation of pyruvate. When the enzyme genes of this pathway are examined in completely sequenced genomes, the reaction steps of three-carbon compounds from glycerone-P to pyruvate form a conserved core module, which is found in almost all organisms and which sometimes contains operon structures in bacterial genomes. Gluconeogenesis is a synthesis pathway of glucose from noncarbohydrate precursors. It is essentially a reversal of glycolysis with minor variations of alternative paths.

## Modules complete in this genome
  Glycolysis, core module involving three-carbon compounds (M00002)
  Gluconeogenesis, oxaloacetate => fructose-6P (M00003)
  Pyruvate oxidation, pyruvate => acetyl-CoA (M00307)
